AGORA2 Salmonella enterica subsp enterica serovar Agona str 38 O 03: Glycerophospholipid metabolism (part 1 of 2)
Organism: Salmonella enterica subsp enterica serovar Agona str 38 O 03
206 reactions and 67 genes.

1. 2-Acyl-1-(1-alkenyl)-sn-glycero-3-phosphate hydrolase
   2-Acyl-1-(1-Alkenyl)-Sn-Glycero-3-Phosphate + H2O <=> 1-Alkenyl-2-acylglycerol + 2 H+ + phosphate  (cytosol)
   Genes: WP_000830109.1

2. CDPcholine:1-alkenyl-2-acylglycerol cholinephosphotransferase
   1-Alkenyl-2-acylglycerol + CDPcholine <=> Choline plasmalogen + CMP + H+  (cytosol)
   Genes: WP_000040012.1

3. 1-Alkyl-2-acylglycerol: choline phosphotransferase
   1-alkyl 2-acylglycerol + CDPcholine <=> 1-alkyl 2-acylglycerol 3-phosphocholine + CMP + H2O + H+  (cytosol)
   Genes: WP_000052221.1

4. Acetyl-CoA:1-alkyl-sn-glycero-3-phosphate 2-O-acetyltransferase
   1-alkyl-sn-glycerol 3-phosphate(1-) + Acetyl-CoA + H+ <=> 2-Acetyl-1-alkyl-sn-glycero-3-phosphate + CoA  (cytosol)
   Genes: SA38_RS06760

5. 14-methyl-hexa-decanoyl-ACP[acyl-carrier-protein] transferase, EC 2.3.1.180
   14-methyl-hexa-decanoyl-ACP + CoA <=> acyl carrier protein + fa12coa,Anteiso-C17:0 CoA Anteisoheptadecanoyl-CoA  (cytosol)
   Genes: SA38_RS17650

6. 2-methylbutanoyl-CoA[acyl-carrier-protein] transferase, EC 2.3.1.180
   2-methylbutanoyl-CoA(4-) + acyl carrier protein <=> 2-methylbutanoyl-ACP,2-methylbutyryl-ACP + CoA  (cytosol)
   Genes: SA38_RS17650

7. 12-methyl-tetra-decanoyl-ACP[acyl-carrier-protein] transferase, EC 2.3.1.180
   12-methyl-tetra-decanoyl-ACP + CoA <=> acyl carrier protein + fa4coa,Anteiso-C15:0 CoA Anteisopentadecanoyl-CoA  (cytosol)
   Genes: SA38_RS17650

8. 2-methylpropionyl-CoA[acyl-carrier-protein] transferase, EC 2.3.1.180
   acyl carrier protein + isobutyryl-CoA(4-) <=> 2-methylpropionyl-ACP,isobutyryl-ACP + CoA  (cytosol)
   Genes: SA38_RS17650

9. 14-methyl-pentadecanoyl-ACP[acyl-carrier-protein] transferase, EC 2.3.1.180
   14-methyl-pentadecanoyl-ACP + CoA <=> acyl carrier protein + fa6coa,Iso-C16:0 CoA Isohexadecanoyl-CoA  (cytosol)
   Genes: SA38_RS17650

10. 15-methyl-hexa-decanoyl-ACP[acyl-carrier-protein] transferase, EC 2.3.1.180
   15-methyl-hexa-decanoyl-ACP + CoA <=> acyl carrier protein + fa11coa, Iso-C17:0 CoA Isoheptadecanoyl-CoA  (cytosol)
   Genes: SA38_RS17650

11. 13-methyl-tetra-decanoyl-ACP[acyl-carrier-protein] transferase, EC 2.3.1.180
   13-methyl-tetra-decanoyl-ACP + CoA <=> acyl carrier protein + fa3coa,Iso-C15:0 CoA Isopentadecanoyl-CoA  (cytosol)
   Genes: SA38_RS17650

12. 12-methyl-tridecanoyl-ACP[acyl-carrier-protein] transferase, EC 2.3.1.180
   12-methyl-tridecanoyl-ACP + CoA <=> acyl carrier protein + fa1coa,Iso-C14:0 CoA Isotetradecanoyl-CoA  (cytosol)
   Genes: SA38_RS17650

13. 3-methylbutanoyl-CoA[acyl-carrier-protein] transferase, EC 2.3.1.180
   acyl carrier protein + Isovaleryl-CoA <=> 3-methylbutanoyl-ACP,isovaleryl-ACP + CoA  (cytosol)
   Genes: SA38_RS17650

14. hexadecanoyl-ACP[acyl-carrier-protein] transferase, EC 2.3.1.180
   CoA + Palmitoyl-ACP (n-C16:0ACP) <=> acyl carrier protein + Palmitoyl-CoA (n-C16:0CoA)  (cytosol)
   Genes: SA38_RS17650

15. stearyl-ACP[acyl-carrier-protein] transferase, EC 2.3.1.180
   CoA + Octadecanoyl-ACP (n-C18:0ACP) <=> acyl carrier protein + Stearoyl-CoA (n-C18:0CoA)  (cytosol)
   Genes: SA38_RS17650

16. tetradecanoyl-ACP[acyl-carrier-protein] transferase, EC 2.3.1.180
   CoA + Myristoyl-ACP (n-C14:0ACP) <=> acyl carrier protein + Tetradecanoyl-CoA (n-C14:0CoA)  (cytosol)
   Genes: SA38_RS17650

17. myristoyl-1-acylglycerol-3-phosphate O-acyltransferase, EC 2.3.1.51
   1-tetradecanoyl-sn-glycerol 3-phosphate + Tetradecanoyl-CoA (n-C14:0CoA) => CoA + 1,2-ditetradecanoyl-sn-glycerol 3-phosphate  (cytosol)
   Genes: WP_000965730.1 or SA38_RS25025

18. CDP-diacylglycerol synthetase (n-C14:0), EC 2.7.7.41
   CTP + H+ + 1,2-ditetradecanoyl-sn-glycerol 3-phosphate => CDP-1,2-ditetradecanoylglycerol + Diphosphate  (cytosol)
   Genes: SA38_RS27530 or WP_000922422.1

19. CDP-Diacylglycerol pyrophostatase (n-C14:0), EC 3.6.1.26
   CDP-1,2-ditetradecanoylglycerol + H2O => CMP + 2 H+ + 1,2-ditetradecanoyl-sn-glycerol 3-phosphate  (cytosol)
   Genes: SA38_RS22695 or WP_000750756.1

20. Phosphatidylglycerol synthase (n-C14:0), EC 2.7.8.5
   CDP-1,2-ditetradecanoylglycerol + Glycerol 3-phosphate => CMP + H+ + Phosphatidylglycerophosphate (ditetradecanoyl, n-C14:0)  (cytosol)
   Genes: SA38_RS16630 or WP_001160192.1

21. phosphatidylglycerol phosphate phosphatase (n-C14:0), EC 3.1.3.27
   H2O + Phosphatidylglycerophosphate (ditetradecanoyl, n-C14:0) => Phosphatidylglycerol (ditetradecanoyl, n-C14:0) + phosphate  (cytosol)
   Genes: (WP_000154063.1 or SA38_RS19265) or (WP_000948651.1 or SA38_RS15705)

22. myristoyl-cardiolipin synthase, EC 2.7.8.-
   2 Phosphatidylglycerol (ditetradecanoyl, n-C14:0) <=> cardiolipin (tetratetradecanoyl, n-C14:0) + Glycerol  (cytosol)
   Genes: SA38_RS23875 or SA38_RS19945

23. palmitoyl-cardiolipin synthase, EC 2.7.8.-
   2 Phosphatidylglycerol (dihexadecanoyl, n-C16:0) <=> cardiolipin (tetrahexadecanoyl, n-C16:0) + Glycerol  (cytosol)
   Genes: SA38_RS19945 or SA38_RS23875

24. stearoyl-cardiolipin synthase, EC 2.7.8.-
   2 Phosphatidylglycerol (dioctadecanoyl, n-C18:0) <=> cardiolipin (tetraoctadecanoyl, n-C18:0) + Glycerol  (cytosol)
   Genes: SA38_RS19945 or SA38_RS23875

25. anteisopentadecanoyl-cardiolipin synthase, EC 2.7.8.-
   2 Phosphatidylglycerol (12-methyl-tetradecanoyl, anteiso-C15) <=> cardiolipin (12-methyl-tetradecanoyl, anteiso-C15) + Glycerol  (cytosol)
   Genes: SA38_RS23875 or SA38_RS19945

26. anteisoheptadecanoyl-cardiolipin synthase, EC 2.7.8.-
   2 Phosphatidylglycerol (14-methyl-hexadecanoyl, anteiso-C17) <=> cardiolipin (14-methyl-hexadecanoyl, anteiso-C17) + Glycerol  (cytosol)
   Genes: SA38_RS19945 or SA38_RS23875

27. isotetradecanoyl-cardiolipin synthase, EC 2.7.8.-
   2 Phosphatidylglycerol (12-methyltridecanoyl, iso-C14) <=> cardiolipin (12-methyl-tridecanoyl, iso-C14) + Glycerol  (cytosol)
   Genes: SA38_RS19945 or SA38_RS23875

28. isopentadecanoyl-cardiolipin synthase, EC 2.7.8.-
   2 Phosphatidylglycerol (13-methyltetradecanoyl, iso-C15) <=> cardiolipin (13-methyl-tetradecanoyl, iso-C15) + Glycerol  (cytosol)
   Genes: SA38_RS23875 or SA38_RS19945

29. isohexadecanoyl-cardiolipin synthase, EC 2.7.8.-
   2 Phosphatidylglycerol (14-methylpentadecanoyl, iso-C16) <=> cardiolipin (14-methyl-pentadecanoyl, iso-C16) + Glycerol  (cytosol)
   Genes: SA38_RS19945 or SA38_RS23875

30. isoheptadecanoyl-cardiolipin synthase, EC 2.7.8.-
   2 Phosphatidylglycerol (15-methyl-hexadecanoyl, iso-C17) <=> cardiolipin (15-methyl-hexadecanoyl, iso-C17) + Glycerol  (cytosol)
   Genes: SA38_RS19945 or SA38_RS23875

31. Glycerol dehydrogenase, EC 1.1.1.6
   Glycerol + NAD+ => glycerone + H+ + NADH  (cytosol)
   Genes: (WP_000258843.1 or SA38_RS13115 or WP_000374043.1 or SA38_RS22915 or SA38_RS08855) or (WP_000374043.1 or SA38_RS22915 or SA38_RS08855 or WP_000258843.1 or SA38_RS13115)

32. Glycerol Kinase, EC 2.7.1.30
   ATP + Glycerol => ADP + Glycerol 3-phosphate + H+  (cytosol)
   Genes: WP_000136808.1 or SA38_RS22800

33. glycerol-3-phosphate acyltransferase (C12:0), EC 2.3.1.15
   Dodecanoyl-ACP (n-C12:0ACP) + Glycerol 3-phosphate => 1-acyl-sn-glycerol 3-phosphate(2-) + acyl carrier protein  (cytosol)
   Genes: (WP_001272784.1 or SA38_RS14000) or (SA38_RS17640 and SA38_RS12905)

34. 1-tetradecanoyl-sn-glycerol 3-phosphate O-acyltransferase (n-C12:0), EC 2.3.1.51
   1-acyl-sn-glycerol 3-phosphate(2-) + Dodecanoyl-ACP (n-C12:0ACP) => acyl carrier protein + 1,2-didodecanoyl-sn-glycerol 3-phosphate  (cytosol)
   Genes: WP_000965730.1 or SA38_RS25025

35. CDP-diacylglycerol synthetase (n-C12:0), EC 2.7.7.41
   CTP + H+ + 1,2-didodecanoyl-sn-glycerol 3-phosphate => CDP-1,2-didodecanoylglycerol + Diphosphate  (cytosol)
   Genes: WP_000922422.1 or SA38_RS27530

36. CDP-Diacylglycerol pyrophostatase (n-C12:0), EC 3.6.1.26
   CDP-1,2-didodecanoylglycerol + H2O => CMP + 2 H+ + 1,2-didodecanoyl-sn-glycerol 3-phosphate  (cytosol)
   Genes: WP_000750756.1 or SA38_RS22695

37. Phosphatidylglycerol synthase (n-C12:0), EC 2.7.8.5
   CDP-1,2-didodecanoylglycerol + Glycerol 3-phosphate => CMP + H+ + Phosphatidylglycerophosphate (didodecanoyl, n-C12:0)  (cytosol)
   Genes: WP_001160192.1 or SA38_RS16630

38. phosphatidylglycerol phosphate phosphatase (n-C14:0), EC 3.1.3.27
   H2O + Phosphatidylglycerophosphate (didodecanoyl, n-C12:0) => Phosphatidylglycerol (didodecanoyl, n-C12:0) + phosphate  (cytosol)
   Genes: (WP_000154063.1 or SA38_RS19265) or (SA38_RS15705 or WP_000948651.1)

39. Phosphatidylserine syntase (n-C12:0), EC 2.7.8.8
   CDP-1,2-didodecanoylglycerol + L-serine => CMP + H+ + phosphatidylserine (didodecanoyl, n-C12:0)  (cytosol)
   Genes: SA38_RS11075

40. Phosphatidylserine decarboxylase (n-C12:0), EC 4.1.1.65
   H+ + phosphatidylserine (didodecanoyl, n-C12:0) => CO2 + phosphatidylethanolamine (didodecanoyl, n-C12:0)  (cytosol)
   Genes: SA38_RS12030

41. Lysophospholipase L1 (2-acylglycerophosphotidate, n-C12:0), EC 3.1.1.5
   1-acyl-sn-glycerol 3-phosphate(2-) + H2O => laurate + Glycerol 3-phosphate + H+  (cytosol)
   Genes: SA38_RS21480 or WP_000487685.1

42. glycerol-3-phosphate acyltransferase (C14:0), EC 2.3.1.15
   Glycerol 3-phosphate + Myristoyl-ACP (n-C14:0ACP) => 1-tetradecanoyl-sn-glycerol 3-phosphate + acyl carrier protein  (cytosol)
   Genes: (SA38_RS14000 or WP_001272784.1) or (SA38_RS17640 and SA38_RS12905)

43. 1-tetradecanoyl-sn-glycerol 3-phosphate O-acyltransferase (n-C14:0), EC 2.3.1.51
   1-tetradecanoyl-sn-glycerol 3-phosphate + Myristoyl-ACP (n-C14:0ACP) => acyl carrier protein + 1,2-ditetradecanoyl-sn-glycerol 3-phosphate  (cytosol)
   Genes: SA38_RS25025 or WP_000965730.1

44. Lysophospholipase L1 (2-acylglycerophosphotidate, n-C14:0), EC 3.1.1.5
   1-tetradecanoyl-sn-glycerol 3-phosphate + H2O => Glycerol 3-phosphate + H+ + tetradecanoate (n-C14:0)  (cytosol)
   Genes: SA38_RS21480 or WP_000487685.1

45. glycerol-3-phosphate acyltransferase (C14:1), EC 2.3.1.15
   Glycerol 3-phosphate + cis-tetradec-7-enoyl-[acyl-carrier protein] (n-C14:1) => 1-tetradec-7-enoyl-sn-glycerol 3-phosphate + acyl carrier protein  (cytosol)
   Genes: (WP_001272784.1 or SA38_RS14000) or (SA38_RS12905 and SA38_RS17640)

46. 1-tetradec-7-enoyl-sn-glycerol 3-phosphate O-acyltransferase (n-C14:1), EC 2.3.1.51
   1-tetradec-7-enoyl-sn-glycerol 3-phosphate + cis-tetradec-7-enoyl-[acyl-carrier protein] (n-C14:1) => acyl carrier protein + 1,2-ditetradec-7-enoyl-sn-glycerol 3-phosphate  (cytosol)
   Genes: WP_000965730.1 or SA38_RS25025

47. CDP-diacylglycerol synthetase (n-C14:1), EC 2.7.7.41
   CTP + H+ + 1,2-ditetradec-7-enoyl-sn-glycerol 3-phosphate => CDP-1,2-ditetradec-7-enoylglycerol + Diphosphate  (cytosol)
   Genes: WP_000922422.1 or SA38_RS27530

48. CDP-Diacylglycerol pyrophostatase (n-C14:1), EC 3.6.1.26
   CDP-1,2-ditetradec-7-enoylglycerol + H2O => CMP + 2 H+ + 1,2-ditetradec-7-enoyl-sn-glycerol 3-phosphate  (cytosol)
   Genes: SA38_RS22695 or WP_000750756.1

49. Phosphatidylglycerol synthase (n-C14:1), EC 2.7.8.5
   CDP-1,2-ditetradec-7-enoylglycerol + Glycerol 3-phosphate => CMP + H+ + Phosphatidylglycerophosphate (ditetradec-7-enoyl, n-C14:1)  (cytosol)
   Genes: WP_001160192.1 or SA38_RS16630

50. phosphatidylglycerol phosphate phosphatase (n-C14:1), EC 3.1.3.27
   H2O + Phosphatidylglycerophosphate (ditetradec-7-enoyl, n-C14:1) => Phosphatidylglycerol (ditetradec-7-enoyl, n-C14:1) + phosphate  (cytosol)
   Genes: (SA38_RS19265 or WP_000154063.1) or (WP_000948651.1 or SA38_RS15705)

51. Phosphatidylserine syntase (n-C14:1), EC 2.7.8.8
   CDP-1,2-ditetradec-7-enoylglycerol + L-serine => CMP + H+ + phosphatidylserine (ditetradec-7-enoyl, n-C14:1)  (cytosol)
   Genes: SA38_RS11075

52. Phosphatidylserine decarboxylase (n-C14:1), EC 4.1.1.65
   H+ + phosphatidylserine (ditetradec-7-enoyl, n-C14:1) => CO2 + phosphatidylethanolamine (ditetradec-7-enoyl, n-C14:1)  (cytosol)
   Genes: SA38_RS12030

53. Lysophospholipase L1 (2-acylglycerophosphotidate, n-C14:1), EC 3.1.1.5
   1-tetradec-7-enoyl-sn-glycerol 3-phosphate + H2O => Glycerol 3-phosphate + H+ + tetradecenoate (n-C14:1)  (cytosol)
   Genes: WP_000487685.1 or SA38_RS21480

54. glycerol-3-phosphate acyltransferase (C16:0), EC 2.3.1.15
   Glycerol 3-phosphate + Palmitoyl-ACP (n-C16:0ACP) => 1-hexadecanoyl-sn-glycerol 3-phosphate + acyl carrier protein  (cytosol)
   Genes: (WP_001272784.1 or SA38_RS14000) or (SA38_RS12905 and SA38_RS17640)

55. palmitoyl-1-acylglycerol-3-phosphate O-acyltransferase, EC 2.3.1.51
   1-hexadecanoyl-sn-glycerol 3-phosphate + Palmitoyl-CoA (n-C16:0CoA) => CoA + 1,2-dihexadecanoyl-sn-glycerol 3-phosphate  (cytosol)
   Genes: WP_000965730.1 or SA38_RS25025

56. CDP-diacylglycerol synthetase (n-C16:0), EC 2.7.7.41
   CTP + H+ + 1,2-dihexadecanoyl-sn-glycerol 3-phosphate => CDP-1,2-dihexadecanoylglycerol + Diphosphate  (cytosol)
   Genes: WP_000922422.1 or SA38_RS27530

57. CDP-Diacylglycerol pyrophostatase (n-C16:0), EC 3.6.1.26
   CDP-1,2-dihexadecanoylglycerol + H2O => CMP + 2 H+ + 1,2-dihexadecanoyl-sn-glycerol 3-phosphate  (cytosol)
   Genes: WP_000750756.1 or SA38_RS22695

58. Phosphatidylglycerol synthase (n-C16:0), EC 2.7.8.5
   CDP-1,2-dihexadecanoylglycerol + Glycerol 3-phosphate => CMP + H+ + Phosphatidylglycerophosphate (dihexadecanoyl, n-C16:0)  (cytosol)
   Genes: SA38_RS16630 or WP_001160192.1

59. phosphatidylglycerol phosphate phosphatase (n-C16:0), EC 3.1.3.27
   H2O + Phosphatidylglycerophosphate (dihexadecanoyl, n-C16:0) => Phosphatidylglycerol (dihexadecanoyl, n-C16:0) + phosphate  (cytosol)
   Genes: (SA38_RS19265 or WP_000154063.1) or (WP_000948651.1 or SA38_RS15705)

60. Phosphatidylserine syntase (n-C16:0), EC 2.7.8.8
   CDP-1,2-dihexadecanoylglycerol + L-serine => CMP + H+ + phosphatidylserine (dihexadecanoyl, n-C16:0)  (cytosol)
   Genes: SA38_RS11075

61. Phosphatidylserine decarboxylase (n-C16:0), EC 4.1.1.65
   H+ + phosphatidylserine (dihexadecanoyl, n-C16:0) => CO2 + phosphatidylethanolamine (dihexadecanoyl, n-C16:0)  (cytosol)
   Genes: SA38_RS12030

62. 1-hexadecanoyl-sn-glycerol 3-phosphate O-acyltransferase (n-C16:0), EC 2.3.1.51
   1-hexadecanoyl-sn-glycerol 3-phosphate + Palmitoyl-ACP (n-C16:0ACP) => acyl carrier protein + 1,2-dihexadecanoyl-sn-glycerol 3-phosphate  (cytosol)
   Genes: WP_000965730.1 or SA38_RS25025

63. Lysophospholipase L1 (2-acylglycerophosphotidate, n-C16:0), EC 3.1.1.5
   1-hexadecanoyl-sn-glycerol 3-phosphate + H2O => Glycerol 3-phosphate + H+ + Hexadecanoate (n-C16:0)  (cytosol)
   Genes: SA38_RS21480 or WP_000487685.1

64. glycerol-3-phosphate acyltransferase (C16:1), EC 2.3.1.15
   Glycerol 3-phosphate + cis-hexadec-9-enoyl-[acyl-carrier protein] (n-C16:1) => 1-hexadec-9-enoyl-sn-glycerol 3-phosphate + acyl carrier protein  (cytosol)
   Genes: (SA38_RS14000 or WP_001272784.1) or (SA38_RS12905 and SA38_RS17640)

65. 1-hexadec-7-enoyl-sn-glycerol 3-phosphate O-acyltransferase (n-C16:1), EC 2.3.1.51
   1-hexadec-9-enoyl-sn-glycerol 3-phosphate + cis-hexadec-9-enoyl-[acyl-carrier protein] (n-C16:1) => acyl carrier protein + 1,2-dihexadec-9-enoyl-sn-glycerol 3-phosphate  (cytosol)
   Genes: SA38_RS25025 or WP_000965730.1

66. CDP-diacylglycerol synthetase (n-C16:1), EC 2.7.7.41
   CTP + H+ + 1,2-dihexadec-9-enoyl-sn-glycerol 3-phosphate => CDP-1,2-dihexadec-9-enoylglycerol + Diphosphate  (cytosol)
   Genes: WP_000922422.1 or SA38_RS27530

67. CDP-Diacylglycerol pyrophostatase (n-C16:1), EC 3.6.1.26
   CDP-1,2-dihexadec-9-enoylglycerol + H2O => CMP + 2 H+ + 1,2-dihexadec-9-enoyl-sn-glycerol 3-phosphate  (cytosol)
   Genes: SA38_RS22695 or WP_000750756.1

68. Phosphatidylglycerol synthase (n-C16:1), EC 2.7.8.5
   CDP-1,2-dihexadec-9-enoylglycerol + Glycerol 3-phosphate => CMP + H+ + Phosphatidylglycerophosphate (dihexadec-9-enoyl, n-C16:1)  (cytosol)
   Genes: SA38_RS16630 or WP_001160192.1

69. phosphatidylglycerol phosphate phosphatase (n-C16:1), EC 3.1.3.27
   H2O + Phosphatidylglycerophosphate (dihexadec-9-enoyl, n-C16:1) => Phosphatidylglycerol (dihexadec-9-enoyl, n-C16:1) + phosphate  (cytosol)
   Genes: (SA38_RS19265 or WP_000154063.1) or (WP_000948651.1 or SA38_RS15705)

70. Phosphatidylserine syntase (n-C16:1), EC 2.7.8.8
   CDP-1,2-dihexadec-9-enoylglycerol + L-serine => CMP + H+ + phosphatidylserine (dihexadec-9-enoyl, n-C16:1)  (cytosol)
   Genes: SA38_RS11075

71. Phosphatidylserine decarboxylase (n-C16:1), EC 4.1.1.65
   H+ + phosphatidylserine (dihexadec-9-enoyl, n-C16:1) => CO2 + phosphatidylethanolamine (dihexadec-9enoyl, n-C16:1)  (cytosol)
   Genes: SA38_RS12030

72. Lysophospholipase L1 (2-acylglycerophosphotidate, n-C16:1), EC 3.1.1.5
   1-hexadec-9-enoyl-sn-glycerol 3-phosphate + H2O => Glycerol 3-phosphate + H+ + Hexadecenoate (n-C16:1)  (cytosol)
   Genes: WP_000487685.1 or SA38_RS21480

73. glycerol-3-phosphate acyltransferase (C18:0), EC 2.3.1.15
   Glycerol 3-phosphate + Octadecanoyl-ACP (n-C18:0ACP) => 1-octadecanoyl-sn-glycerol 3-phosphate + acyl carrier protein  (cytosol)
   Genes: (SA38_RS14000 or WP_001272784.1) or (SA38_RS12905 and SA38_RS17640)

74. stearoyl-1-acylglycerol-3-phosphate O-acyltransferase, EC 2.3.1.51
   1-octadecanoyl-sn-glycerol 3-phosphate + Stearoyl-CoA (n-C18:0CoA) => CoA + 1,2-dioctadecanoyl-sn-glycerol 3-phosphate  (cytosol)
   Genes: SA38_RS25025 or WP_000965730.1

75. CDP-diacylglycerol synthetase (n-C18:0), EC 2.7.7.41
   CTP + H+ + 1,2-dioctadecanoyl-sn-glycerol 3-phosphate => CDP-1,2-dioctadecanoylglycerol + Diphosphate  (cytosol)
   Genes: WP_000922422.1 or SA38_RS27530

76. CDP-Diacylglycerol pyrophostatase (n-C18:0), EC 3.6.1.26
   CDP-1,2-dioctadecanoylglycerol + H2O => CMP + 2 H+ + 1,2-dioctadecanoyl-sn-glycerol 3-phosphate  (cytosol)
   Genes: WP_000750756.1 or SA38_RS22695

77. Phosphatidylglycerol synthase (n-C18:0), EC 2.7.8.5
   CDP-1,2-dioctadecanoylglycerol + Glycerol 3-phosphate => CMP + H+ + Phosphatidylglycerophosphate (dioctadecanoyl, n-C18:0)  (cytosol)
   Genes: WP_001160192.1 or SA38_RS16630

78. phosphatidylglycerol phosphate phosphatase (n-C18:0), EC 3.1.3.27
   H2O + Phosphatidylglycerophosphate (dioctadecanoyl, n-C18:0) => Phosphatidylglycerol (dioctadecanoyl, n-C18:0) + phosphate  (cytosol)
   Genes: (SA38_RS19265 or WP_000154063.1) or (WP_000948651.1 or SA38_RS15705)

79. Phosphatidylserine syntase (n-C18:0), EC 2.7.8.8
   CDP-1,2-dioctadecanoylglycerol + L-serine => CMP + H+ + phosphatidylserine (dioctadecanoyl, n-C18:0)  (cytosol)
   Genes: SA38_RS11075

80. Phosphatidylserine decarboxylase (n-C18:0), EC 4.1.1.65
   H+ + phosphatidylserine (dioctadecanoyl, n-C18:0) => CO2 + phosphatidylethanolamine (dioctadecanoyl, n-C18:0)  (cytosol)
   Genes: SA38_RS12030

81. 1-octadecanoyl-sn-glycerol 3-phosphate O-acyltransferase (n-C18:0), EC 2.3.1.51
   1-octadecanoyl-sn-glycerol 3-phosphate + Octadecanoyl-ACP (n-C18:0ACP) => acyl carrier protein + 1,2-dioctadecanoyl-sn-glycerol 3-phosphate  (cytosol)
   Genes: SA38_RS25025 or WP_000965730.1

82. Lysophospholipase L1 (2-acylglycerophosphotidate, n-C18:0), EC 3.1.1.5
   1-octadecanoyl-sn-glycerol 3-phosphate + H2O => Glycerol 3-phosphate + H+ + octadecanoate (n-C18:0)  (cytosol)
   Genes: SA38_RS21480 or WP_000487685.1

83. glycerol-3-phosphate acyltransferase (C18:1), EC 2.3.1.15
   Glycerol 3-phosphate + cis-octadec-11-enoyl-[acyl-carrier protein] (n-C18:1) => 1-octadec-11-enoyl-sn-glycerol 3-phosphate + acyl carrier protein  (cytosol)
   Genes: (SA38_RS14000 or WP_001272784.1) or (SA38_RS17640 and SA38_RS12905)

84. 1-octadec-7-enoyl-sn-glycerol 3-phosphate O-acyltransferase (n-C18:1), EC 2.3.1.51
   1-octadec-11-enoyl-sn-glycerol 3-phosphate + cis-octadec-11-enoyl-[acyl-carrier protein] (n-C18:1) => acyl carrier protein + 1,2-dioctadec-11-enoyl-sn-glycerol 3-phosphate  (cytosol)
   Genes: SA38_RS25025 or WP_000965730.1

85. CDP-diacylglycerol synthetase (n-C18:1), EC 2.7.7.41
   CTP + H+ + 1,2-dioctadec-11-enoyl-sn-glycerol 3-phosphate => CDP-1,2-dioctadec-11-enoylglycerol + Diphosphate  (cytosol)
   Genes: WP_000922422.1 or SA38_RS27530

86. CDP-Diacylglycerol pyrophostatase (n-C18:1), EC 3.6.1.26
   CDP-1,2-dioctadec-11-enoylglycerol + H2O => CMP + 2 H+ + 1,2-dioctadec-11-enoyl-sn-glycerol 3-phosphate  (cytosol)
   Genes: WP_000750756.1 or SA38_RS22695

87. Phosphatidylglycerol synthase (n-C18:1), EC 2.7.8.5
   CDP-1,2-dioctadec-11-enoylglycerol + Glycerol 3-phosphate => CMP + H+ + Phosphatidylglycerophosphate (dioctadec-11-enoyl, n-C18:1)  (cytosol)
   Genes: WP_001160192.1 or SA38_RS16630

88. phosphatidylglycerol phosphate phosphatase (n-C18:1), EC 3.1.3.27
   H2O + Phosphatidylglycerophosphate (dioctadec-11-enoyl, n-C18:1) => Phosphatidylglycerol (dioctadec-11-enoyl, n-C18:1) + phosphate  (cytosol)
   Genes: (WP_000154063.1 or SA38_RS19265) or (SA38_RS15705 or WP_000948651.1)

89. Phosphatidylserine syntase (n-C18:1), EC 2.7.8.8
   CDP-1,2-dioctadec-11-enoylglycerol + L-serine => CMP + H+ + phosphatidylserine (dioctadec-11-enoyl, n-C18:1)  (cytosol)
   Genes: SA38_RS11075

90. Phosphatidylserine decarboxylase (n-C18:1), EC 4.1.1.65
   H+ + phosphatidylserine (dioctadec-11-enoyl, n-C18:1) => CO2 + phosphatidylethanolamine (dioctadec-11-enoyl, n-C18:1)  (cytosol)
   Genes: SA38_RS12030

91. Lysophospholipase L1 (2-acylglycerophosphotidate, n-C18:1), EC 3.1.1.5
   1-octadec-11-enoyl-sn-glycerol 3-phosphate + H2O => Glycerol 3-phosphate + H+ + octadecenoate (n-C18:1)  (cytosol)
   Genes: SA38_RS21480 or WP_000487685.1

92. anteisopentadecanoyl-glycerol-3-phosphate O-acyltransferase, EC 2.3.1.15
   fa4coa,Anteiso-C15:0 CoA Anteisopentadecanoyl-CoA + Glycerol 3-phosphate + H+ => 1-anteisopentadecanoyl-sn-glycerol 3-phosphate (12-methyl-tetradecanoyl, anteiso-C15) + CoA  (cytosol)
   Genes: (WP_001272784.1 or SA38_RS14000) or (SA38_RS12905 and SA38_RS17640)

93. anteisopentadecanoyl-1-acylglycerol-3-phosphate O-acyltransferase, EC 2.3.1.51
   1-anteisopentadecanoyl-sn-glycerol 3-phosphate (12-methyl-tetradecanoyl, anteiso-C15) + fa4coa,Anteiso-C15:0 CoA Anteisopentadecanoyl-CoA => CoA + H+ + 1,2-dianteisopentadecanoyl-sn-glycerol 3-phosphate (12-methyl-tetradecanoyl, anteiso-C15)  (cytosol)
   Genes: SA38_RS25025 or WP_000965730.1

94. anteisopentadecanoyl-phosphatidate cytidylyltransferase, EC 2.7.7.41
   CTP + H+ + 1,2-dianteisopentadecanoyl-sn-glycerol 3-phosphate (12-methyl-tetradecanoyl, anteiso-C15) => CDP-1,2-dianteisopentadecanoylglycerol (12-methyl-tetradecanoyl, anteiso-C15) + Diphosphate  (cytosol)
   Genes: WP_000922422.1 or SA38_RS27530

95. anteisopentadecanoyl-CDPdiacylglycerolsn-glycerol-3-phosphate 3-phosphatidyltransferase, EC 2.7.8.5
   CDP-1,2-dianteisopentadecanoylglycerol (12-methyl-tetradecanoyl, anteiso-C15) + Glycerol 3-phosphate => CMP + H+ + Phosphatidylglycerophosphate (12-methyl-tetradecanoyl, anteiso-C15)  (cytosol)
   Genes: SA38_RS16630 or WP_001160192.1

96. anteisopentadecanoyl-Phosphatidylglycerophosphate phosphohydrolase, EC 3.1.3.27
   H2O + Phosphatidylglycerophosphate (12-methyl-tetradecanoyl, anteiso-C15) => Phosphatidylglycerol (12-methyl-tetradecanoyl, anteiso-C15) + phosphate  (cytosol)
   Genes: (SA38_RS19265 or WP_000154063.1) or (SA38_RS15705 or WP_000948651.1)

97. anteisopentadecanoyl-CDPdiacylglycerol-serine O-phosphatidyltransferase, EC 2.7.8.8
   CDP-1,2-dianteisopentadecanoylglycerol (12-methyl-tetradecanoyl, anteiso-C15) + L-serine => CMP + H+ + Phosphatidylserine (12-methyl-tetradecanoyl, anteiso-C15)  (cytosol)
   Genes: SA38_RS11075

98. anteisopentadecanoyl-phosphatidylserine decarboxylase, EC 4.1.1.65
   H+ + Phosphatidylserine (12-methyl-tetradecanoyl, anteiso-C15) => CO2 + Phosphatidylethanolamine (12-methyl-tetradecanoyl, anteiso-C15)  (cytosol)
   Genes: SA38_RS12030

99. anteisoheptadecanoyl-glycerol-3-phosphate O-acyltransferase, EC 2.3.1.15
   fa12coa,Anteiso-C17:0 CoA Anteisoheptadecanoyl-CoA + Glycerol 3-phosphate => 1-anteisoheptadecanoyl-sn-glycerol 3-phosphate (14-methyl-hexadecanoyl, anteiso-C17) + CoA  (cytosol)
   Genes: (SA38_RS14000 or WP_001272784.1) or (SA38_RS17640 and SA38_RS12905)

100. anteisoheptadecanoyl-1-acylglycerol-3-phosphate O-acyltransferase, EC 2.3.1.51
   1-anteisoheptadecanoyl-sn-glycerol 3-phosphate (14-methyl-hexadecanoyl, anteiso-C17) + fa12coa,Anteiso-C17:0 CoA Anteisoheptadecanoyl-CoA => CoA + 1,2-dianteisoheptadecanoyl-sn-glycerol 3-phosphate (14-methyl-hexadecanoyl, anteiso-C17)  (cytosol)
   Genes: SA38_RS25025 or WP_000965730.1

101. anteisoheptadecanoyl-phosphatidate cytidylyltransferase, EC 2.7.7.41
   CTP + H+ + 1,2-dianteisoheptadecanoyl-sn-glycerol 3-phosphate (14-methyl-hexadecanoyl, anteiso-C17) => CDP-1,2-dianteisoheptadecanoylglycerol (14-methyl-hexadecanoyl, anteiso-C17) + Diphosphate  (cytosol)
   Genes: WP_000922422.1 or SA38_RS27530

102. anteisoheptadecanoyl-CDPdiacylglycerolsn-glycerol-3-phosphate 3-phosphatidyltransferase, EC 2.7.8.5
   CDP-1,2-dianteisoheptadecanoylglycerol (14-methyl-hexadecanoyl, anteiso-C17) + Glycerol 3-phosphate => CMP + H+ + Phosphatidylglycerophosphate (14-methyl-hexadecanoyl, anteiso-C17)  (cytosol)
   Genes: SA38_RS16630 or WP_001160192.1

103. anteisoheptadecanoyl-Phosphatidylglycerophosphate phosphohydrolase, EC 3.1.3.27
   H2O + Phosphatidylglycerophosphate (14-methyl-hexadecanoyl, anteiso-C17) => Phosphatidylglycerol (14-methyl-hexadecanoyl, anteiso-C17) + phosphate  (cytosol)
   Genes: (WP_000154063.1 or SA38_RS19265) or (SA38_RS15705 or WP_000948651.1)

104. anteisoheptadecanoyl-CDPdiacylglycerol-serine O-phosphatidyltransferase, EC 2.7.8.8
   CDP-1,2-dianteisoheptadecanoylglycerol (14-methyl-hexadecanoyl, anteiso-C17) + L-serine => CMP + H+ + Phosphatidylserine (14-methyl-hexadecanoyl, anteiso-C17)  (cytosol)
   Genes: SA38_RS11075